One subsystem of AGORA2 Escherichia coli DEC4E, a genome-scale metabolic model of Escherichia coli DEC4E, version 2.01: 8 reactions and 10 genes.

1. 2-Dehydro-3-deoxy-L-arabinonate hydro-lyase, EC 4.2.1.43
   2-Dehydro-3-deoxy-L-pentonate → 2,5-Dioxopentanoate + H2O  (cytosol)
   Genes: WP_000048190.1 or BC73_RS12080 or BC73_RS12000 or WP_000169624.1

2. L-ascorbate 6-phosphate lactonase, EC 3.1.1.-
   L-ascorbate-6-phosphate + H2O → 3-keto-L-gulonate-6-phosphate + H+  (cytosol)
   Genes: BC73_RS01615

3. galactarate dehydratase, EC 4.2.1.42
   D-Galactarate → 5-Dehydro-4-deoxy-D-glucarate + H2O  (cytosol)
   Genes: BC73_RS06400

4. 5-dehydro-4-deoxyglucarate aldolase, EC 4.1.2.20
   5-Dehydro-4-deoxy-D-glucarate → 2-Hydroxy-3-oxopropanoate + Pyruvate  (cytosol)
   Genes: BC73_RS06410

5. 2-dehydro-3-deoxyglucarate aldolase (EC 4.1.2.20)
   2-Hydroxy-3-oxopropanoate + Pyruvate ⇌ 2-Dehydro-3-deoxy-D-glucarate  (cytosol)
   Genes: BC73_RS06410

6. glucarate dehydratase, EC 4.2.1.40
   D-glucarate(2-) → 5-Dehydro-4-deoxy-D-glucarate + H2O  (cytosol)
   Genes: WP_000098255.1 or BC73_RS08280

7. D-glucarate hydro-lyase, EC 4.2.1.40
   D-glucarate(2-) → 2-Dehydro-3-deoxy-D-glucarate + H2O  (cytosol)
   Genes: WP_000098255.1 or BC73_RS08280

8. L-Gulono-1,4-lactone lactonohydrolase
   L-gulono-1,4-lactone + H2O ⇌ L-gulonate + H+  (cytosol)
   Genes: WP_000635546.1

Subsystem: Ascorbate and aldarate metabolism